Amino sugar and nucleotide sugar metabolism in Parabacteroides distasonis
Subsystem of 823.3332 (emmamglass/ProbioticsAndWomensHealth), a genome-scale metabolic model of Parabacteroides distasonis. It holds 27 reactions and 53 genes.
The model file names no subsystems; reactions are grouped by the subsystem or pathway that their identifiers have in BiGG, VMH, KEGG or MetaCyc, so a group may be only a fragment of its pathway.
Identifiers like gdj:Gdia_1396 are KEGG genes, often of other species, which seem to stand in for this genome's matching genes.

1. chitobiose N-acetylglucosaminohydrolase, EC 3.2.1.52
   H2O + Chitobiose <-> 2 N-Acetyl-beta-D-glucosamine  (cytosol)
   Genes: gdj:Gdia_1396 or agi:FSB73_02400 or elt:FGE20_11010 or pdi:BDI_1272 or aaxa:NCTC10138_00181 or pdi:BDI_2521 or ecog:FIV45_17100 or tfo:BFO_0004 or parc:CI960_03350 or fjo:Fjoh_0674 or ark:D6B99_12610 or ssa:SSA_1144 or abra:BN85314460 or pdi:BDI_0665 or smb:smi_1537

2. N-acetyl-D-glucosamine 2-epimerase, EC 5.1.3.8
   N-Acetyl-beta-D-glucosamine <-> N-Acetyl-D-mannosamine  (cytosol)
   Genes: pdi:BDI_2942

3. phosphoenolpyruvate:N-acetyl-D-mannosamine C-(1-carboxyvinyl)transferase (phosphate-hydrolysing, 2-carboxy-2-oxoethyl-forming), EC 2.5.1.56
   Phosphoenolpyruvate + N-Acetyl-D-mannosamine + H2O -> 5-acetamido-3,5-dideoxy-D-glycero-beta-D-galacto-non-2-ulopyranosonate + Phosphate  (cytosol)
   Genes: ptt:VY86_07610

4. N-Acetylneuraminate pyruvate-lyase (N-acetyl-D-mannosamine-forming), EC 4.1.3.3
   5-acetamido-3,5-dideoxy-D-glycero-beta-D-galacto-non-2-ulopyranosonate <-> Pyruvate + N-Acetyl-D-mannosamine  (cytosol)
   Genes: pdi:BDI_2941

5. CTP:N-acetylneuraminate cytidylyltransferase, EC 2.7.7.43
   5-acetamido-3,5-dideoxy-D-glycero-beta-D-galacto-non-2-ulopyranosonate + CTP -> CMP-N-acetylneuraminate + PPi + H+  (cytosol)
   Genes: hpak:JT17_03420

6. N-Acetylmuramate 6-Phosphate Hydro-Lyase (N-Acetyl-D-Glucosamine 6-Phosphate Forming), EC 4.2.1.126
   2-acetamido-3-O-[(1R)-1-carboxylatoethyl]-2-deoxy-6-O-phosphonato-beta-D-glucopyranose + H2O <-> D-Lactate + N-Acetyl-D-glucosamine 6-phosphate  (cytosol)
   Genes: pdi:BDI_0080

7. N-Acetyl-D-glucosamine-6-phosphate amidohydrolase, EC 3.5.1.25
   H2O + N-Acetyl-D-glucosamine 6-phosphate <-> Acetate + D-Glucosamine phosphate  (cytosol)
   Genes: pdi:BDI_0236 or pdi:BDI_0237 or pdi:BDI_3152

8. N-Acetyl-D-glucosamine amidohydrolase, EC 3.5.1.33
   H2O + N-Acetyl-D-glucosamine <-> GLUM + Acetate  (cytosol)

9. Atp:D-Glucosamine 6-Phosphotransferase, EC 2.7.1.1, 2.7.1.8
   GLUM + ATP <-> D-Glucosamine phosphate + ADP + H+  (cytosol)
   Genes: pdi:BDI_1250 or pgi:PG_1100

10. D-Glucosamine-6-Phosphate Aminohydrolase (Ketol Isomerizing), EC 3.5.99.6
   H2O + D-Glucosamine phosphate <-> NH3 + 6-O-phosphonato-beta-D-fructofuranose  (cytosol)
   Genes: pdi:BDI_3568 or pdi:BDI_0238

11. N-Acetyl-D-glucosamine 6-phosphate 2-epimerase, EC 5.1.3.9
   N-Acetyl-D-glucosamine 6-phosphate <-> N-Acetylmannosamine 6-phosphate  (cytosol)
   Genes: pdi:BDI_1864

12. Phosphoenolpyruvate:N-Acetyl-D-Mannosamine-6-Phosphate C-(1-Carboxyvinyl)Transferase (Phosphate-Hydrolysing, 2-Carboxy-2-Oxoethyl-Forming), EC 2.5.1.56, 2.5.1.57
   N-Acetylmannosamine 6-phosphate + H2O + Phosphoenolpyruvate -> N-Acetylneuraminate 9-phosphate + Phosphate  (cytosol)
   Genes: ptt:VY86_07610

13. UDP-N-acetyl-D-glucosamine 2-epimerase, EC 5.1.3.14
   UDP-N-acetylglucosamine <-> UDP-N-acetyl-D-mannosamine  (cytosol)
   Genes: pdi:BDI_1577 or tfo:BFO_1065

14. UDP-N-acetyl-D-mannosamine:NAD+ 1-oxidoreductase, EC 1.1.1.-, 1.1.1.336
   H2O + 2 NAD + UDP-N-acetyl-D-mannosamine <-> UDP-N-acetyl-D-mannosaminouronate + 2 NADH + 3 H+  (cytosol)
   Genes: parc:CI960_12165

15. Udp-N-Acetylglucosamine Hydro-Lyase (Inverting; Udp-2-Acetamido-2,6-Dideoxy-Beta-L-Arabino-Hexos-4-Ulose-Forming), EC 4.2.1.115
   UDP-N-acetylglucosamine -> UDP-2-acetamido-2,6-dideoxy-beta-L-arabino-4-hexulose + H2O  (cytosol)
   Genes: mib:UY43_C0001G0711 or nin:NADRNF5_2153 or parc:CI960_11595 or pyg:AWM70_14020

16. Udp-4-Amino-4,6-Dideoxy-N-Acetyl-Beta-L-Altrosamine:2-Oxoglutarate Aminotransferase, EC 2.6.1.92
   UDP-2-acetamido-4-amino-2,4,6-trideoxy-beta-L-altrose + 2-Oxoglutarate <-> UDP-2-acetamido-2,6-dideoxy-beta-L-arabino-4-hexulose + L-Glutamate  (cytosol)
   Genes: msi:Msm_1536 or psyt:DSAG12_01861 or clt:CM240_1652

17. rxn07474, EC 2.6.1.87, 2.6.1.92
   UDP-L-Ara4O + L-Glutamate <-> UDP-L-Ara4N + 2-Oxoglutarate  (cytosol)
   Genes: bbm:BN115_0139 or dor:Desor_5325 or dpy:BA022_00765 or amon:H9L24_09555 or drs:DEHRE_13200

18. CDPglucose 4,6-hydro-lyase, EC 4.2.1.45
   CDP-glucose -> CDP-4-dehydro-6-deoxy-D-glucose + H2O  (cytosol)
   Genes: parc:CI960_11240

19. UDP-N-acetylmuramate:NADP+ oxidoreductase, EC 1.1.1.158, 1.3.1.98
   UDP-MurNAc + NADP <-> UDP-N-acetylglucosamine enolpyruvate + NADPH + H+  (cytosol)
   Genes: pdi:BDI_1148

20. UDP-N-acetylmuramate:NADP+ oxidoreductase, EC 1.1.1.158, 1.3.1.98
   UDP-MurNAc + NAD <-> NADH + H+ + UDP-N-acetylglucosamine enolpyruvate  (cytosol)
   Genes: pdi:BDI_1148

21. rxn04703, EC 1.1.1.-
   H2O + 2 NAD + UDP-N-acetyl-D-galactosamine <-> UDP-N-acetyl-D-galactosaminuronic acid + 2 NADH + 3 H+  (cytosol)
   Genes: pdi:BDI_2219 or pdi:BDI_1308

22. Phosphoenolpyruvate:Udp-N-Acetyl-D-Glucosamine 1-Carboxyvinyl-Transferase, EC 2.5.1.7
   UDP-N-acetylglucosamine + Phosphoenolpyruvate -> UDP-N-acetylglucosamine enolpyruvate + Phosphate  (cytosol)
   Genes: pdi:BDI_0477 or nbe:Back2_03000

23. UDP-2,4-bis(acetamido)-2,4,6-trideoxy-beta-L-altropyranose hydrolase, EC 3.6.1.57
   UDP-2,4-bis(acetamido)-2,4,6-trideoxy-beta-L-altropyranose + H2O <-> 2,4-Bis(acetamido)-2,4,6-trideoxy-beta-L-altropyranose + UDP  (cytosol)
   Genes: parc:CI960_11575

24. phosphoenolpyruvate:2,4-bis(acetylamino)-2,4,6-trideoxy-beta-L-altropyranose transferase (phosphate-hydrolysing, 2,7-acetylamino-transfering, 2-carboxy-2-oxoethyl-forming), EC 2.5.1.97
   2,4-Bis(acetamido)-2,4,6-trideoxy-beta-L-altropyranose + H2O + Phosphoenolpyruvate -> 5,7-Bis(acetylamino)-3,5,7,9-tetradeoxy-L-glycero-alpha-L-manno-2-nonulopyranosonic acid + Phosphate  (cytosol)
   Genes: parc:CI960_11570

25. CTP:pseudaminate cytidylyltransferase, EC 2.7.7.81
   CTP + 5,7-Bis(acetylamino)-3,5,7,9-tetradeoxy-L-glycero-alpha-L-manno-2-nonulopyranosonic acid -> CMP-5,7-diacetamido-3,5,7,9-tetradeoxy-L-glycero-alpha-L-manno-non-2-ulopyranosonate + PPi + H+  (cytosol)
   Genes: parc:CI960_11580

26. Ctp:N-Glycoloylneuraminate Cytidylyltransferase, EC 2.7.7.43
   NeuNGc + CTP -> CMP-NeuNGc + PPi + H+  (cytosol)
   Genes: hpak:JT17_03420

27. Udp-4-Deoxy-4-Formamido-L-Arabinose:Undecaprenyl-Phosphate 4-Deoxy-4-Formamido-L-Arabinosyltransferase, EC 2.4.2.-, 2.7.8.30
   UDP-L-Ara4FN + H+ + Undecaprenylphosphate <-> Undecaprenyl phosphate alpha-L-Ara4FN + UDP  (cytosol)
   Genes: dao:Desac_2864